2130.41 (emmamglass/PATHGENN): Folate biosynthesis
Organism: Ureaplasma urealyticum
4 reactions and 1 gene.
The model file names no subsystems; reactions are grouped by the subsystem or pathway that their identifiers have in BiGG, VMH, KEGG or MetaCyc, so a group may be only a fragment of its pathway.
Gene identifiers with a prefix, such as uue:UUR10_0358, appear to be sequence matches in KEGG and can belong to other species.

1. Gtp 8,9-Hydrolase (rxn00302_c), EC 3.5.4.16
   H2O + GTP -> Formamidopyrimidine nucleoside triphosphate + H+  (cytosol)
   Genes: uue:UUR10_0358

2. Formamidopyrimidine Nucleoside Triphosphate Amidohydrolase (rxn03419_c), EC 3.5.4.16
   H2O + Formamidopyrimidine nucleoside triphosphate <-> 2,5-Diaminopyrimidine nucleoside triphosphate + Formate + H+  (cytosol)
   Genes: uue:UUR10_0358

3. 2,5-Diaminopyrimidine Nucleoside Triphosphate Mutase (rxn03421_c), EC 3.5.4.16
   2,5-Diaminopyrimidine nucleoside triphosphate <-> 2,5-Diamino-6-(5'-triphosphoryl-3',4'-trihydroxy-2'-oxopentyl)- amino-4-oxopyrimidine  (cytosol)
   Genes: uue:UUR10_0358

4. 2-Amino-4-Hydroxy-6-(Erythro-1,2,3-Trihydroxypropyl) Dihydropteridine Triphosphate Hydrolase (rxn03174_c), EC 3.5.4.16
   2,5-Diamino-6-(5'-triphosphoryl-3',4'-trihydroxy-2'-oxopentyl)- amino-4-oxopyrimidine -> 7,8-Dihydroneopterin 3'-triphosphate + H2O  (cytosol)
   Genes: uue:UUR10_0358